Cardiolipin Biosynthesis CL(13:0/i-14:0/20:0/24:0) (SMP0197503)

Organism: Homo sapiens
Category: Metabolite Pathway / Metabolic

Description
Cardiolipin (CL) is an important component of the inner mitochondrial membrane where it constitutes about 20% of the total lipid composition. It is essential for the optimal function of numerous enzymes that are involved in mitochondrial energy metabolism (Wikipedia). Cardiolipin biosynthesis occurs mainly in the mitochondria, but there also exists an alternative synthesis route for CDP-diacylglycerol that takes place in the endoplasmic reticulum. This second route may supplement this pathway. All membrane-localized enzymes are coloured dark green in the image. First, dihydroxyacetone phosphate (or glycerone phosphate) from glycolysis is used by the cytosolic enzyme glycerol-3-phosphate dehydrogenase [NAD(+)] to synthesize sn-glycerol 3-phosphate. Second, the mitochondrial outer membrane enzyme glycerol-3-phosphate acyltransferase esterifies an acyl-group to the sn-1 position of sn-glycerol 3-phosphate to form 1-acyl-sn-glycerol 3-phosphate (lysophosphatidic acid or LPA). Third, the enzyme 1-acyl-sn-glycerol-3-phosphate acyltransferase converts LPA into phosphatidic acid (PA or 1,2-diacyl-sn-glycerol 3-phosphate) by esterifying an acyl-group to the sn-2 position of the glycerol backbone. PA is then transferred to the inner mitochondrial membrane to continue cardiolipin synthesis. Fourth, magnesium-dependent phosphatidate cytidylyltransferase catalyzes the conversion of PA into CDP-diacylglycerol. Fifth, CDP-diacylglycerol--glycerol-3-phosphate 3-phosphatidyltransferase synthesizes phosphatidylglycerophosphate (PGP). Sixth, phosphatidylglycerophosphatase and protein-tyrosine phosphatase dephosphorylates PGP to form phosphatidylglycerol (PG). Last, cardiolipin synthase catalyzes the synthesis of cardiolipin by transferring a phosphatidyl group from a second CDP-diacylglycerol to PG. It requires a divalent metal cation cofactor.

Proteins
Glycerol-3-phosphate dehydrogenase [NAD(+)], cytoplasmic (GPD1, P21695); 1-Acyl-sn-glycerol-3-phosphate acyltransferase epsilon (AGPAT5, Q9NUQ2); Phosphatidate cytidylyltransferase 2 (CDS2, O95674); CDP-diacylglycerol--glycerol-3-phosphate 3-phosphatidyltransferase, mitochondrial (PGS1, Q32NB8); Phosphatidylglycerophosphatase and protein-tyrosine phosphatase 1 (PTPMT1, Q8WUK0); Cardiolipin synthase (CRLS1, Q9UJA2); Glycerol-3-phosphate acyltransferase

Genes in the diagram
GPAM

Metabolites
CDP-DG(20:0/24:0); Coenzyme A; Cytidine monophosphate; Cytidine triphosphate; Dihydroxyacetone phosphate; Glycerol 3-phosphate; Hydrogen Ion; Isotetradecanoyl-CoA; NAD; NADH; PG(16:0/16:0); Phosphate; Pyrophosphate; Tridecanoyl-CoA; Water

Reactions among these elements
1. Dihydroxyacetone phosphate + NADH => Glycerol 3-phosphate + NAD; enzyme: Glycerol-3-phosphate dehydrogenase [NAD(+)], cytoplasmic (GPD1)

References
PMID 16678169, PMID 21173190, PMID 22409430, PMID 16460752, PMID 24549054, PMID 7772607, PMID 14702039, PMID 17974005